One subsystem of AGORA2 Acinetobacter baumannii OIFC137, a genome-scale metabolic model of Acinetobacter baumannii OIFC137, version 2.01: 4 reactions and 8 genes.

reaction | equation | compartment | EC | gene rule | PMID
Malonate decarboxylase | Malonate + proton → Acetate + Carbon dioxide | cytosol | 4.1.1.89 | unknown gene and ACIN3137_RS06985 and ACIN3137_RS06975 and ACIN3137_RS06995 and unknown gene and ACIN3137_RS06990 and unknown gene | -
NADPH protein-disulfide oxidoreductase | Nicotinamide adenine dinucleotide phosphate + Protein dithiol ⇌ proton + Nicotinamide adenine dinucleotide phosphate - reduced + Protein disulfide | cytosol | - | ACIN3137_RS17305 | -
Tricarballylate oxidase | Ubiquinone-8 + Tricarballylate → cis-Aconitate + Ubiquinol-8 | cytosol | - | ACIN3137_RS21430 and ACIN3137_RS21435 | -
Peptide-methionine thioredoxin-disulfide S-oxidoreductase | Water + Peptide-L-methionine + Oxidized thioredoxin ⇌ Peptide-L-methionine (R)-S-oxide + Reduced thioredoxin | cytosol | - | ACIN3137_RS07200 | -

Genes: ACIN3137_RS06985, ACIN3137_RS06975, ACIN3137_RS06995, ACIN3137_RS06990, ACIN3137_RS17305, ACIN3137_RS21430, ACIN3137_RS21435, ACIN3137_RS07200

Subsystem: Others